Path2Models BMID000000141328: genome-scale metabolic model of Bifidobacterium animalis subsp. lactis (strain Bl-04 / DGCC2908 / RB 4825 / SD5219)
Generated automatically from KEGG and MetaCyc with the SuBliMinaL Toolbox for the Path2Models project (PMID 24180668). The file also holds 692 placeholder transport steps without genes, one for each metabolite, which are not listed.

The model has 646 reactions, 1326 metabolites and 350 genes. Metabolites by compartment: intracellular 647, extracellular 646, biomass 33.
The model assigns no subsystems; reactions are grouped by the KEGG pathway of their KEGG reaction, so a group may be only a fragment of its pathway. Arrows are two-way because the pipeline did not curate directions.

Subsystems (reactions, genes):
- Purine metabolism: 71, 46
- Fatty acid biosynthesis: 44, 7
- Pyrimidine metabolism: 34, 36
- Glycolysis / Gluconeogenesis: 32, 23
- Cysteine and methionine metabolism: 32, 22
- Phenylalanine, tyrosine and tryptophan biosynthesis: 28, 17
- Starch and sucrose metabolism: 26, 25
- Amino sugar and nucleotide sugar metabolism: 26, 21
- Valine, leucine and isoleucine biosynthesis: 24, 11
- Pyruvate metabolism: 23, 16
- Citrate cycle (TCA cycle): 23, 12
- Arginine and proline metabolism: 23, 16
- Aminoacyl-tRNA biosynthesis: 22, 24
- Galactose metabolism: 21, 15
- Alanine, aspartate and glutamate metabolism: 21, 19
- One carbon pool by folate: 20, 10
- Glycine, serine and threonine metabolism: 19, 22
- Carbon fixation pathways in prokaryotes: 18, 20
- Reactions with no subsystem: 16, 20
- Peptidoglycan biosynthesis: 16, 12
- Carbon fixation in photosynthetic organisms: 15, 11
- Pentose phosphate pathway: 15, 13
- Lysine biosynthesis: 14, 14
- Terpenoid backbone biosynthesis: 14, 9
- Pantothenate and CoA biosynthesis: 12, 11
- Folate biosynthesis: 12, 4
- Nicotinate and nicotinamide metabolism: 12, 11
- Methane metabolism: 11, 16
- Valine, leucine and isoleucine degradation: 10, 3
- Histidine metabolism: 10, 11
- Thiamine metabolism: 10, 6
- Fructose and mannose metabolism: 9, 7
- Selenocompound metabolism: 9, 9
- Glycerophospholipid metabolism: 9, 7
- Vitamin B6 metabolism: 9, 5
- Propanoate metabolism: 7, 9
- Glyoxylate and dicarboxylate metabolism: 7, 7
- Pentose and glucuronate interconversions: 7, 7
- Biosynthesis of unsaturated fatty acids: 7, 6
- Butanoate metabolism: 7, 8
- Streptomycin biosynthesis: 7, 6
- Glutathione metabolism: 6, 5
- Nitrogen metabolism: 6, 7
- D-Glutamine and D-glutamate metabolism: 6, 9
- Inositol phosphate metabolism: 5, 3
- Ubiquinone and other terpenoid-quinone biosynthesis: 5, 4
- C5-Branched dibasic acid metabolism: 5, 7
- Tyrosine metabolism: 5, 6
- Phenylalanine metabolism: 5, 3
- Cyanoamino acid metabolism: 5, 3
- Sphingolipid metabolism: 5, 6
- Taurine and hypotaurine metabolism: 4, 7
- Polyketide sugar unit biosynthesis: 4, 3
- Glucosinolate biosynthesis: 3, 2
- Polycyclic aromatic hydrocarbon degradation: 3, 2
- Chloroalkane and chloroalkene degradation: 3, 3
- Riboflavin metabolism: 3, 1
- Porphyrin and chlorophyll metabolism: 3, 3
- Ascorbate and aldarate metabolism: 2, 2
- Fatty acid degradation: 2, 6
- Sulfur metabolism: 2, 2
- Novobiocin biosynthesis: 2, 3
- Isoquinoline alkaloid biosynthesis: 2, 2
- Tropane, piperidine and pyridine alkaloid biosynthesis: 2, 2
- Benzoate degradation: 2, 2
- D-Alanine metabolism: 2, 2
- Glycerolipid metabolism: 2, 3
- Naphthalene degradation: 2, 2
- Biotin metabolism: 2, 1
- Lipoic acid metabolism: 2, 1
- Primary bile acid biosynthesis: 2, 1
- Retinol metabolism: 2, 1
- Dioxin degradation: 1, 1
- Xylene degradation: 1, 1
- Benzoxazinoid biosynthesis: 1, 1
- Biosynthesis of vancomycin group antibiotics: 1, 1
- Chlorocyclohexane and chlorobenzene degradation: 1, 1
- Fatty acid elongation: 1, 5
- Tetracycline biosynthesis: 1, 2
- Aflatoxin biosynthesis: 1, 2
- Zeatin biosynthesis: 1, 1
- Lipopolysaccharide biosynthesis: 1, 1
- N-Glycan biosynthesis: 1, 1
- Phosphonate and phosphinate metabolism: 1, 1
- Biosynthesis of siderophore group nonribosomal peptides: 1, 1
- Phenylpropanoid biosynthesis: 1, 3
- Biosynthesis of ansamycins: 1, 1

Biomass reaction BIOMASS_REACTION: glycine + L-tyrosine zwitterion + L-aspartate(1-) + L-lysinium(1+) + L-threonine zwitterion + L-isoleucine zwitterion + L-leucine zwitterion + L-valine zwitterion + L-argininium(1+) + L-asparagine zwitterion + glutamate(1-) + L-glutamine zwitterion + L-proline + L-histidine zwitterion + L-alanine zwitterion + L-serine + L-cysteine zwitterion + L-methionine zwitterion + L-phenylalanine + L-tryptophan zwitterion + AMP + GMP(3-) + CMP + UMP(2-) + dAMP + dGMP(2-) + dCMP(2-) + dTMP + glycogen + ATP => ADP + phosphate + biomass